Transport in Lactobacillus acetotolerans
Subsystem of KBase model GCF_001042405.1, a genome-scale metabolic model of Lactobacillus acetotolerans. It holds 48 reactions and 27 genes.
The model file names no subsystems; reactions are grouped by the subsystem or pathway that their identifiers have in BiGG, VMH, KEGG or MetaCyc, so a group may be only a fragment of its pathway.

reaction | equation | compartment | EC | gene rule | PMID
L-methionine R-oxide transport via ABC system | H2O [cytosol] + ATP [cytosol] + L-methionine R-oxide [extracellular space] -> ADP [cytosol] + Phosphate [cytosol] + H+ [cytosol] + L-methionine R-oxide [cytosol] | several | - | LBAT_RS03885 and LBAT_RS03895 | -
Lead (Pb+2) ABC transporter | H2O [cytosol] + ATP [cytosol] + Pb [cytosol] -> ADP [cytosol] + Phosphate [cytosol] + H+ [cytosol] + Pb [extracellular space] | several | - | LBAT_RS08300 and LBAT_RS04115 | -
glycine transport in/out via proton symport | Glycine [extracellular space] + H+ [extracellular space] <-> Glycine [cytosol] + H+ [cytosol] | several | 2.A.3.1.- | LBAT_RS06860 | -
oligopeptide-transporting ATPase | H2O [cytosol] + ATP [cytosol] + L-alanylglycine [extracellular space] -> ADP [cytosol] + Phosphate [cytosol] + H+ [cytosol] + L-alanylglycine [cytosol] | several | 3.6.3.23, 3.A.1.5.- | LBAT_RS03470 or LBAT_RS03480 or LBAT_RS03465 or LBAT_RS03485 | -
Dipeptide transport via ABC system (ala-thr) | H2O [cytosol] + ATP [cytosol] + ala-L-Thr-L [extracellular space] -> ADP [cytosol] + Phosphate [cytosol] + H+ [cytosol] + ala-L-Thr-L [cytosol] | several | 3.A.1.5.- | LBAT_RS03470 or LBAT_RS03480 or LBAT_RS03465 or LBAT_RS03485 | -
Dipeptide transport via ABC system (ala-glu) | H2O [cytosol] + ATP [cytosol] + ala-L-glu-L [extracellular space] -> ADP [cytosol] + Phosphate [cytosol] + H+ [cytosol] + ala-L-glu-L [cytosol] | several | 3.A.1.5.- | LBAT_RS03470 or LBAT_RS03480 or LBAT_RS03465 or LBAT_RS03485 | -
salicin transport via PEP:Pyr PTS | Phosphoenolpyruvate [cytosol] + Salicin [extracellular space] <-> Pyruvate [cytosol] + Salicin-6P [cytosol] | several | - | LBAT_RS06145 | -
glycerol-3-phosphate transport in via proton symport | H+ [extracellular space] + Glycerol-3-phosphate [extracellular space] <-> H+ [cytosol] + Glycerol-3-phosphate [cytosol] | several | - | LBAT_RS01145 | -
oligopeptide-transporting ATPase | H2O [cytosol] + ATP [cytosol] + Cys-Gly [extracellular space] -> ADP [cytosol] + Phosphate [cytosol] + H+ [cytosol] + Cys-Gly [cytosol] | several | 3.6.3.23, 3.A.1.5.- | LBAT_RS03470 or LBAT_RS03480 or LBAT_RS03465 or LBAT_RS03485 | -
oligopeptide-transporting ATPase | H2O [cytosol] + ATP [cytosol] + Gly-Met [extracellular space] -> ADP [cytosol] + Phosphate [cytosol] + H+ [cytosol] + Gly-Met [cytosol] | several | 3.6.3.23, 3.A.1.5.- | LBAT_RS03470 or LBAT_RS03480 or LBAT_RS03465 or LBAT_RS03485 | -
Choline ABC transport | H2O [cytosol] + ATP [cytosol] + Choline sulfate [extracellular space] -> ADP [cytosol] + Phosphate [cytosol] + H+ [cytosol] + Choline sulfate [cytosol] | several | - | LBAT_RS05980 and LBAT_RS05990 and LBAT_RS05995 and LBAT_RS05960 and LBAT_RS05970 and LBAT_RS05985 | -
oligopeptide-transporting ATPase | H2O [cytosol] + ATP [cytosol] + ala-L-asp-L [extracellular space] -> ADP [cytosol] + Phosphate [cytosol] + H+ [cytosol] + ala-L-asp-L [cytosol] | several | 3.6.3.23, 3.A.1.5.- | LBAT_RS03470 or LBAT_RS03480 or LBAT_RS03465 or LBAT_RS03485 | -
Gly-Phe ABC transporters | H2O [cytosol] + ATP [cytosol] + Gly-Phe [extracellular space] -> ADP [cytosol] + Phosphate [cytosol] + H+ [cytosol] + Gly-Phe [cytosol] | several | 3.A.1.5.- | LBAT_RS03470 or LBAT_RS03480 or LBAT_RS03465 or LBAT_RS03485 | -
D-serine transport via proton symport | H+ [extracellular space] + D-Serine [extracellular space] <-> H+ [cytosol] + D-Serine [cytosol] | several | 2.A.3.1.- | LBAT_RS06860 | -
SERt2 | L-Serine [extracellular space] + H+ [extracellular space] <-> L-Serine [cytosol] + H+ [cytosol] | several | 2.A.42.-.- | LBAT_RS06860 | -
Gly-Cys ABC transporters | H2O [cytosol] + ATP [cytosol] + Gly-Cys [extracellular space] -> ADP [cytosol] + Phosphate [cytosol] + H+ [cytosol] + Gly-Cys [cytosol] | several | 3.A.1.5.- | LBAT_RS03470 or LBAT_RS03480 or LBAT_RS03465 or LBAT_RS03485 | -
Xanthine ion-coupled transport | H+ [extracellular space] + XAN [extracellular space] <-> H+ [cytosol] + XAN [cytosol] | several | 2.A.40.-.- | LBAT_RS01540 | -
oligopeptide-transporting ATPase | H2O [cytosol] + ATP [cytosol] + Gly-Gln [extracellular space] -> ADP [cytosol] + Phosphate [cytosol] + H+ [cytosol] + Gly-Gln [cytosol] | several | 3.6.3.23, 3.A.1.5.- | LBAT_RS03470 or LBAT_RS03480 or LBAT_RS03465 or LBAT_RS03485 | -
riboflavin transport in via proton symport | H+ [extracellular space] + Riboflavin [extracellular space] <-> H+ [cytosol] + Riboflavin [cytosol] | several | - | LBAT_RS04800 | -
D-alanine transport via proton symport | H+ [extracellular space] + D-Alanine [extracellular space] <-> H+ [cytosol] + D-Alanine [cytosol] | several | 2.A.3.1.- | LBAT_RS06860 or LBAT_RS06860 | -
Arsenate transporter | Arsenate [cytosol] -> Arsenate [extracellular space] | several | - | LBAT_RS00605 | -
ZN2t4 | Zn2+ [cytosol] + H+ [extracellular space] + K+ [extracellular space] <-> Zn2+ [extracellular space] + H+ [cytosol] + K+ [cytosol] | several | - | LBAT_RS01940 | -
Gly-Try ABC transporters | H2O [cytosol] + ATP [cytosol] + Gly-Tyr [extracellular space] -> ADP [cytosol] + Phosphate [cytosol] + H+ [cytosol] + Gly-Tyr [cytosol] | several | 3.A.1.5.- | LBAT_RS03470 or LBAT_RS03480 or LBAT_RS03465 or LBAT_RS03485 | -
Proton sodium antiport | H+ [cytosol] + Na+ [extracellular space] <-> H+ [extracellular space] + Na+ [cytosol] | several | - | LBAT_RS07910 or LBAT_RS07910 | -
cobalt transport in/out via permease (no H+) | Co2+ [cytosol] <-> Co2+ [extracellular space] | several | - | LBAT_RS06950 | -
L-methionine S-oxide transport via ABC system | H2O [cytosol] + ATP [cytosol] + L-Methionine S-oxide [extracellular space] -> ADP [cytosol] + Phosphate [cytosol] + H+ [cytosol] + L-Methionine S-oxide [cytosol] | several | - | LBAT_RS03885 and LBAT_RS03895 | -
oligopeptide-transporting ATPase | H2O [cytosol] + ATP [cytosol] + Ala-Leu [extracellular space] -> ADP [cytosol] + Phosphate [cytosol] + H+ [cytosol] + Ala-Leu [cytosol] | several | 3.6.3.23, 3.A.1.5.- | LBAT_RS03470 or LBAT_RS03480 or LBAT_RS03465 or LBAT_RS03485 | -
cadminum transport out via antiport | H+ [extracellular space] + K+ [extracellular space] + Cd2+ [cytosol] <-> H+ [cytosol] + K+ [cytosol] + Cd2+ [extracellular space] | several | - | LBAT_RS01940 | -
oligopeptide-transporting ATPase | H2O [cytosol] + ATP [cytosol] + gly-asp-L [extracellular space] -> ADP [cytosol] + Phosphate [cytosol] + H+ [cytosol] + gly-asp-L [cytosol] | several | 3.6.3.23 | LBAT_RS03470 or LBAT_RS03480 or LBAT_RS03465 or LBAT_RS03485 | -
Hypoxanthine ion-coupled transport | H+ [extracellular space] + HYXN [extracellular space] <-> H+ [cytosol] + HYXN [cytosol] | several | - | LBAT_RS08290 and LBAT_RS08285 | -
Dipeptide transport via ABC system (gly-pro-L) | H2O [cytosol] + ATP [cytosol] + gly-pro-L [extracellular space] -> ADP [cytosol] + Phosphate [cytosol] + H+ [cytosol] + gly-pro-L [cytosol] | several | 3.A.1.5.- | LBAT_RS03470 or LBAT_RS03480 or LBAT_RS03465 or LBAT_RS03485 | -
Gly-Leu ABC transporters | H2O [cytosol] + ATP [cytosol] + Gly-Leu [extracellular space] -> ADP [cytosol] + Phosphate [cytosol] + H+ [cytosol] + Gly-Leu [cytosol] | several | 3.A.1.5.- | LBAT_RS03470 or LBAT_RS03480 or LBAT_RS03465 or LBAT_RS03485 | -
Biotin ABC transporter | H2O [cytosol] + ATP [cytosol] + BIOT [extracellular space] -> ADP [cytosol] + Phosphate [cytosol] + H+ [cytosol] + BIOT [cytosol] | several | - | LBAT_RS05945 | -
O2 transport via diffusion | O2 [extracellular space] <-> O2 [cytosol] | several | - | - | -
Dipeptide transport via ABC system (gly-glu) | H2O [cytosol] + ATP [cytosol] + gly-glu-L [extracellular space] -> ADP [cytosol] + Phosphate [cytosol] + H+ [cytosol] + gly-glu-L [cytosol] | several | - | LBAT_RS03470 or LBAT_RS03480 or LBAT_RS03465 or LBAT_RS03485 | -
oligopeptide-transporting ATPase | H2O [cytosol] + ATP [cytosol] + Ala-Gln [extracellular space] -> ADP [cytosol] + Phosphate [cytosol] + H+ [cytosol] + Ala-Gln [cytosol] | several | 3.6.3.23, 3.A.1.5.- | LBAT_RS03470 or LBAT_RS03480 or LBAT_RS03465 or LBAT_RS03485 | -
Uracil permease | H+ [extracellular space] + Uracil [extracellular space] <-> H+ [cytosol] + Uracil [cytosol] | several | 2.A.40.-.- | LBAT_RS06430 | -
Dipeptide transport via ABC system (met-ala) | H2O [cytosol] + ATP [cytosol] + met-L-ala-L [extracellular space] -> ADP [cytosol] + Phosphate [cytosol] + H+ [cytosol] + met-L-ala-L [cytosol] | several | 3.A.1.5.- | LBAT_RS03470 or LBAT_RS03480 or LBAT_RS03465 or LBAT_RS03485 | -
Dipeptide transport via ABC system (gly-asn) | H2O [cytosol] + ATP [cytosol] + gly-asn-L [extracellular space] -> ADP [cytosol] + Phosphate [cytosol] + H+ [cytosol] + gly-asn-L [cytosol] | several | 3.A.1.5.- | LBAT_RS03470 or LBAT_RS03480 or LBAT_RS03465 or LBAT_RS03485 | -
oligopeptide-transporting ATPase | H2O [cytosol] + ATP [cytosol] + Ala-His [extracellular space] -> ADP [cytosol] + Phosphate [cytosol] + H+ [cytosol] + Ala-His [cytosol] | several | 3.6.3.23, 3.A.1.5.- | LBAT_RS03470 or LBAT_RS03480 or LBAT_RS03465 or LBAT_RS03485 | -
CO2 transporter via diffusion | CO2 [extracellular space] <-> CO2 [cytosol] | several | - | - | -
chlorideion transport out via diffusion | Cl- [extracellular space] -> Cl- [cytosol] | several | - | - | -
sulfate transport in via proton symport | Sulfate [extracellular space] + H+ [extracellular space] -> Sulfate [cytosol] + H+ [cytosol] | several | 2.A.53.-.- | - | -
Ammonia transport via diffusion | NH3 [extracellular space] -> NH3 [cytosol] | several | - | - | -
Copper transport via ABC system | H2O [cytosol] + ATP [cytosol] + Cu2+ [extracellular space] -> ADP [cytosol] + Phosphate [cytosol] + Cu2+ [cytosol] + H+ [cytosol] | several | - | LBAT_RS08300 and LBAT_RS04115 | -
Copper-transporting ATPase | H2O [cytosol] + ATP [cytosol] + Cu2+ [cytosol] -> ADP [cytosol] + Phosphate [cytosol] + Cu2+ [extracellular space] + H+ [cytosol] | several | 3.6.3.-, 3.6.3.4, 3.A.3.-.- | LBAT_RS08300 and LBAT_RS04115 | -
Mg2+-importing ATPase | H2O [cytosol] + ATP [cytosol] + Mg [extracellular space] -> ADP [cytosol] + Phosphate [cytosol] + H+ [cytosol] + Mg [cytosol] | several | 3.6.3.2, 7.2.2.m | - | -
magnesium transport in/out via permease (no H+) | Mg [cytosol] <-> Mg [extracellular space] | several | 1.A.35.-.- | LBAT_RS06950 | -

Genes: LBAT_RS03885, LBAT_RS03895, LBAT_RS08300, LBAT_RS04115, LBAT_RS06860, LBAT_RS03470, LBAT_RS03480, LBAT_RS03465, LBAT_RS03485, LBAT_RS06145, LBAT_RS01145, LBAT_RS05980, LBAT_RS05990, LBAT_RS05995, LBAT_RS05960, LBAT_RS05970, LBAT_RS05985, LBAT_RS01540, LBAT_RS04800, LBAT_RS00605, LBAT_RS01940, LBAT_RS07910, LBAT_RS06950, LBAT_RS08290, LBAT_RS08285, LBAT_RS05945, LBAT_RS06430